Lactobacillus brevis ATCC 14869 = DSM 20054 (Tjmoutinho/Lactobacillus): Cysteine and methionine metabolism
Organism: Levilactobacillus brevis ATCC 14869 = DSM 20054
6 reactions and 6 genes.
The model file names no subsystems; reactions are grouped by the subsystem or pathway that their identifiers have in BiGG, VMH, KEGG or MetaCyc, so a group may be only a fragment of its pathway.

1. acetyl-CoA:L-serine O-acetyltransferase, EC 2.3.1.30
   Acetyl-CoA + L-Serine => CoA + O-Acetyl-L-serine  (cytosol)
   Genes: 649758_._4_._peg_._1436

2. Methylthioadenosine methylthioribohydrolase, EC 3.2.2.16, 3.2.2.9
   H2O + 5-Methylthioadenosine <=> Adenine + 5-Methylthio-D-ribose  (cytosol)
   Genes: 649758_._4_._peg_._182 and 649758_._4_._peg_._182

3. S-Adenosyl-L-homocysteine homocysteinylribohydrolase, EC 3.2.2.9
   H2O + S-Adenosyl-homocysteine <=> Adenine + S-Ribosylhomocysteine  (cytosol)
   Genes: 649758_._4_._peg_._182 and 649758_._4_._peg_._182

4. ATP:L-methionine S-adenosyltransferase, EC 2.5.1.6
   H2O + ATP + L-Methionine => Phosphate + PPi + S-Adenosyl-L-methionine + H+  (cytosol)
   Genes: 649758_._4_._peg_._94

5. 3-Mercaptolactate:NAD+ oxidoreductase, EC 1.1.1.27
   NAD + 3-Mercaptolactate <=> NADH + H+ + Mercaptopyruvate  (cytosol)
   Genes: 649758_._4_._peg_._216 or 649758_._4_._peg_._2435

6. S-Adenosyl-L-homocysteine hydrolase, EC 3.3.1.1
   H2O + S-Adenosyl-homocysteine <=> Homocysteine + Adenosine  (cytosol)
   Genes: 649758_._4_._peg_._544

Genes: 649758_._4_._peg_._1436, 649758_._4_._peg_._182, 649758_._4_._peg_._94, 649758_._4_._peg_._216, 649758_._4_._peg_._2435, 649758_._4_._peg_._544